SRR9275238.asm1 (Gibbons-Lab/2021_microbiome_course_data): Transport, solvent extrusion
Organism: an organism or community that the file does not name
4 reactions and 2 genes.
The model file names no subsystems; reactions are grouped by the subsystem or pathway that their identifiers have in BiGG, VMH, KEGG or MetaCyc, so a group may be only a fragment of its pathway.

reaction | equation | compartment | EC | gene rule | PMID
CMtexabc: Chloramphenicol extrusion via ABC system | ATP [cytosol] + Chloramphenicol [cytosol] + H2O [cytosol] => ADP [cytosol] + Chloramphenicol [extracellular space] + H+ [cytosol] + Phosphate [cytosol] | several | - | k141_37_3 | -
FALDtpp2: Formaldehyde extrusion  pp | Formaldehyde [cytosol] + H+ [periplasm] => Formaldehyde [periplasm] + H+ [cytosol] | several | - | k141_14_49 | -
IND3ACtpp: Indole 3 acetic acid export  periplasm | H+ [periplasm] + Indole 3 acetate [cytosol] => H+ [cytosol] + Indole 3 acetate [periplasm] | several | - | - | -
PEALtabc: Phenylethanol extrusiont via ABC system | ATP [cytosol] + H2O [cytosol] + Phenylethyl alcohol [cytosol] => ADP [cytosol] + H+ [cytosol] + Phenylethyl alcohol [extracellular space] + Phosphate [cytosol] | several | - | k141_37_3 | -

Genes: k141_37_3, k141_14_49